One subsystem of iECSF_1327 (pascalaldo/bigg_models_data), a genome-scale metabolic model of an organism or community that the file does not name: 246 reactions and 24 genes (part 1 of 2).

1. acyl-(acyl carrier protein):phosphate acyltransferase (C12:0)
   H+ + Phosphate + Dodecanoyl-ACP (n-C12:0ACP) → Dodecanoly-phosphate (n-C12:0) + acyl carrier protein  (cytosol)
   Genes: ECSF_0993 and ECSF_0989

2. acyl-phosphate:glycerol-3-phosphate acyltransferase (C12:0)
   Dodecanoly-phosphate (n-C12:0) + Glycerol 3-phosphate → 1-dodecanoyl-sn-glycerol 3-phosphate + Phosphate + H+  (cytosol)
   Genes: ECSF_2903

3. 1-tetradecanoyl-sn-glycerol 3-phosphate O-acyltransferase (n-C12:0), EC 2.3.1.51
   1-dodecanoyl-sn-glycerol 3-phosphate + Dodecanoyl-ACP (n-C12:0ACP) → 1,2-didodecanoyl-sn-glycerol 3-phosphate + acyl carrier protein  (cytosol)
   Genes: ECSF_2853

4. CDP-diacylglycerol synthetase (n-C12:0), EC 2.7.7.41
   1,2-didodecanoyl-sn-glycerol 3-phosphate + CTP + H+ → CDP-1,2-didodecanoylglycerol + Diphosphate  (cytosol)
   Genes: ECSF_0190

5. CDP-Diacylglycerol pyrophostatase (n-C12:0), EC 3.6.1.26
   H2O + CDP-1,2-didodecanoylglycerol → CMP + 1,2-didodecanoyl-sn-glycerol 3-phosphate + 2 H+  (cytosol)
   Genes: ECSF_3778

6. Phosphatidate phosphatase (n-C12:0)
   H2O + 1,2-didodecanoyl-sn-glycerol 3-phosphate → Phosphate + 1,2-Diacyl-sn-glycerol (didodecanoyl, n-C12:0)  (cytosol)
   Genes: ECSF_1260

7. diacylglycerol kinase (n-C12:0)
   1,2-Diacyl-sn-glycerol (didodecanoyl, n-C12:0) + ATP → ADP + 1,2-didodecanoyl-sn-glycerol 3-phosphate + H+  (cytosol)
   Genes: ECSF_3898

8. Phosphatidylglycerol synthase (n-C12:0), EC 2.7.8.5
   Glycerol 3-phosphate + CDP-1,2-didodecanoylglycerol → Phosphatidylglycerophosphate (didodecanoyl, n-C12:0) + CMP + H+  (cytosol)
   Genes: ECSF_1764

9. phosphatidylglycerol phosphate phosphatase (n-C14:0), EC 3.1.3.27
   Phosphatidylglycerophosphate (didodecanoyl, n-C12:0) + H2O → Phosphatidylglycerol (didodecanoyl, n-C12:0) + Phosphate  (cytosol)
   Genes: ECSF_1260 or ECSF_0378

10. Lysophospholipase L2 (acyltransferase, 2-acyl-glycerophosphoethanolamine, n-C12:0)
   Phosphatidylglycerol (didodecanoyl, n-C12:0) + 2-Acyl-sn-glycero-3-phosphoethanolamine (n-C12:0) → sn-Glycero-3-phosphoethanolamine + acyl phosphatidylglycerol (n-C12:0)  (cytosol)
   Genes: ECSF_3665

11. Glycerophosphodiester phosphodiesterase (Glycerophosphoethanolamine), EC 3.1.4.2, 3.1.4.46
   sn-Glycero-3-phosphoethanolamine + H2O → Ethanolamine + Glycerol 3-phosphate + H+  (cytosol)
   Genes: ECSF_3266

12. acyl-phosphate:glycerol-3-phosphate acyltransferase (C14:0)
   Tetradecanoyl-phosphate (n-C14:0) + Glycerol 3-phosphate → 1-tetradecanoyl-sn-glycerol 3-phosphate + Phosphate + H+  (cytosol)
   Genes: ECSF_2903

13. 1-tetradecanoyl-sn-glycerol 3-phosphate O-acyltransferase (n-C14:0), EC 2.3.1.51
   Myristoyl-ACP (n-C14:0ACP) + 1-tetradecanoyl-sn-glycerol 3-phosphate → 1,2-ditetradecanoyl-sn-glycerol 3-phosphate + acyl carrier protein  (cytosol)
   Genes: ECSF_2853

14. CDP-diacylglycerol synthetase (n-C14:0), EC 2.7.7.41
   H+ + 1,2-ditetradecanoyl-sn-glycerol 3-phosphate + CTP → Diphosphate + CDP-1,2-ditetradecanoylglycerol  (cytosol)
   Genes: ECSF_0190

15. CDP-Diacylglycerol pyrophostatase (n-C14:0), EC 3.6.1.26
   H2O + CDP-1,2-ditetradecanoylglycerol → 2 H+ + CMP + 1,2-ditetradecanoyl-sn-glycerol 3-phosphate  (cytosol)
   Genes: ECSF_3778

16. Phosphatidate phosphatase (n-C14:0)
   H2O + 1,2-ditetradecanoyl-sn-glycerol 3-phosphate → 1,2-Diacyl-sn-glycerol (ditetradecanoyl, n-C14:0) + Phosphate  (cytosol)
   Genes: ECSF_1260

17. diacylglycerol kinase (n-C14:0)
   1,2-Diacyl-sn-glycerol (ditetradecanoyl, n-C14:0) + ATP → ADP + 1,2-ditetradecanoyl-sn-glycerol 3-phosphate + H+  (cytosol)
   Genes: ECSF_3898

18. Phosphatidylglycerol synthase (n-C14:0)
   Glycerol 3-phosphate + CDP-1,2-ditetradecanoylglycerol → Phosphatidylglycerophosphate (ditetradecanoyl, n-C14:0) + CMP + H+  (cytosol)
   Genes: ECSF_1764

19. phosphatidylglycerol phosphate phosphatase (n-C14:0)
   Phosphatidylglycerophosphate (ditetradecanoyl, n-C14:0) + H2O → Phosphate + Phosphatidylglycerol (ditetradecanoyl, n-C14:0)  (cytosol)
   Genes: ECSF_1260 or ECSF_0378

20. Lysophospholipase L2 (acyltransferase, 2-acyl-glycerophosphoethanolamine, n-C14:0)
   Phosphatidylglycerol (ditetradecanoyl, n-C14:0) + 2-Acyl-sn-glycero-3-phosphoethanolamine (n-C14:0) → sn-Glycero-3-phosphoethanolamine + acyl phosphatidylglycerol (n-C14:0)  (cytosol)
   Genes: ECSF_3665

21. Lysophospholipase L2 (acyltransferase, 2-acyl-glycerophosphoglycerol, n-C14:0)
   Phosphatidylglycerol (ditetradecanoyl, n-C14:0) + 2-Acyl-sn-glycero-3-phosphoglycerol (n-C14:0) → Glycerophosphoglycerol + acyl phosphatidylglycerol (n-C14:0)  (cytosol)
   Genes: ECSF_3665

22. Glycerophosphodiester phosphodiesterase (Glycerophosphoglycerol), EC 3.1.4.46
   H2O + Glycerophosphoglycerol → Glycerol + Glycerol 3-phosphate + H+  (cytosol)
   Genes: ECSF_3266

23. acyl-phosphate:glycerol-3-phosphate acyltransferase (C14:1)
   Glycerol 3-phosphate + Tetradecanoyl-phosphate (n-C14:1) → 1-tetradec-7-enoyl-sn-glycerol 3-phosphate + Phosphate + H+  (cytosol)
   Genes: ECSF_2903

24. 1-tetradec-7-enoyl-sn-glycerol 3-phosphate O-acyltransferase (n-C14:1), EC 2.3.1.51
   1-tetradec-7-enoyl-sn-glycerol 3-phosphate + cis-tetradec-7-enoyl-[acyl-carrier protein] (n-C14:1) → 1,2-ditetradec-7-enoyl-sn-glycerol 3-phosphate + acyl carrier protein  (cytosol)
   Genes: ECSF_2853

25. CDP-diacylglycerol synthetase (n-C14:1), EC 2.7.7.41
   1,2-ditetradec-7-enoyl-sn-glycerol 3-phosphate + CTP + H+ → CDP-1,2-ditetradec-7-enoylglycerol + Diphosphate  (cytosol)
   Genes: ECSF_0190

26. CDP-Diacylglycerol pyrophostatase (n-C14:1), EC 3.6.1.26
   CDP-1,2-ditetradec-7-enoylglycerol + H2O → 1,2-ditetradec-7-enoyl-sn-glycerol 3-phosphate + CMP + 2 H+  (cytosol)
   Genes: ECSF_3778

27. Phosphatidate phosphatase (n-C14:1)
   1,2-ditetradec-7-enoyl-sn-glycerol 3-phosphate + H2O → Phosphate + 1,2-Diacyl-sn-glycerol (ditetradec-7-enoyl, n-C14:1)  (cytosol)
   Genes: ECSF_1260

28. diacylglycerol kinase (n-C14:1)
   ATP + 1,2-Diacyl-sn-glycerol (ditetradec-7-enoyl, n-C14:1) → 1,2-ditetradec-7-enoyl-sn-glycerol 3-phosphate + ADP + H+  (cytosol)
   Genes: ECSF_3898

29. Phosphatidylglycerol synthase (n-C14:1)
   CDP-1,2-ditetradec-7-enoylglycerol + Glycerol 3-phosphate → CMP + Phosphatidylglycerophosphate (ditetradec-7-enoyl, n-C14:1) + H+  (cytosol)
   Genes: ECSF_1764

30. phosphatidylglycerol phosphate phosphatase (n-C14:1)
   H2O + Phosphatidylglycerophosphate (ditetradec-7-enoyl, n-C14:1) → Phosphatidylglycerol (ditetradec-7-enoyl, n-C14:1) + Phosphate  (cytosol)
   Genes: ECSF_1260 or ECSF_0378

31. Lysophospholipase L2 (acyltransferase, 2-acyl-glycerophosphoethanolamine, n-C14:1)
   Phosphatidylglycerol (ditetradec-7-enoyl, n-C14:1) + 2-Acyl-sn-glycero-3-phosphoethanolamine (n-C14:1) → sn-Glycero-3-phosphoethanolamine + acyl phosphatidylglycerol (n-C14:1)  (cytosol)
   Genes: ECSF_3665

32. Lysophospholipase L2 (acyltransferase, 2-acyl-glycerophosphoglycerol, n-C14:1)
   Phosphatidylglycerol (ditetradec-7-enoyl, n-C14:1) + 2-Acyl-sn-glycero-3-phosphoglycerol (n-C14:1) → Glycerophosphoglycerol + acyl phosphatidylglycerol (n-C14:1)  (cytosol)
   Genes: ECSF_3665

33. Phosphatidylserine syntase (n-C14:1)
   CDP-1,2-ditetradec-7-enoylglycerol + L-Serine → CMP + phosphatidylserine (ditetradec-7-enoyl, n-C14:1) + H+  (cytosol)
   Genes: ECSF_2424

34. Phosphatidylserine decarboxylase (n-C14:1)
   H+ + phosphatidylserine (ditetradec-7-enoyl, n-C14:1) → CO2 + phosphatidylethanolamine (ditetradec-7-enoyl, n-C14:1)  (cytosol)
   Genes: ECSF_4049

35. acyl-phosphate:glycerol-3-phosphate acyltransferase (C16:0)
   Glycerol 3-phosphate + Hexadecanoyl-phosphate (n-C16:0) → Phosphate + H+ + 1-hexadecanoyl-sn-glycerol 3-phosphate  (cytosol)
   Genes: ECSF_2903

36. 1-hexadecanoyl-sn-glycerol 3-phosphate O-acyltransferase (n-C16:0), EC 2.3.1.51
   Palmitoyl-ACP (n-C16:0ACP) + 1-hexadecanoyl-sn-glycerol 3-phosphate → 1,2-dihexadecanoyl-sn-glycerol 3-phosphate + acyl carrier protein  (cytosol)
   Genes: ECSF_2853

37. CDP-diacylglycerol synthetase (n-C16:0), EC 2.7.7.41
   CTP + H+ + 1,2-dihexadecanoyl-sn-glycerol 3-phosphate → CDP-1,2-dihexadecanoylglycerol + Diphosphate  (cytosol)
   Genes: ECSF_0190

38. CDP-Diacylglycerol pyrophostatase (n-C16:0), EC 3.6.1.26
   H2O + CDP-1,2-dihexadecanoylglycerol → CMP + 1,2-dihexadecanoyl-sn-glycerol 3-phosphate + 2 H+  (cytosol)
   Genes: ECSF_3778

39. Phosphatidate phosphatase (n-C16:0), EC 3.1.3.4
   H2O + 1,2-dihexadecanoyl-sn-glycerol 3-phosphate → Phosphate + 1,2-Diacyl-sn-glycerol (dihexadecanoyl, n-C16:0)  (cytosol)
   Genes: ECSF_1260

40. diacylglycerol kinase (n-C16:0), EC 2.7.1.107
   1,2-Diacyl-sn-glycerol (dihexadecanoyl, n-C16:0) + ATP → ADP + 1,2-dihexadecanoyl-sn-glycerol 3-phosphate + H+  (cytosol)
   Genes: ECSF_3898

41. Phosphatidylglycerol synthase (n-C16:0), EC 2.7.8.5
   Glycerol 3-phosphate + CDP-1,2-dihexadecanoylglycerol → H+ + CMP + Phosphatidylglycerophosphate (dihexadecanoyl, n-C16:0)  (cytosol)
   Genes: ECSF_1764

42. phosphatidylglycerol phosphate phosphatase (n-C16:0), EC 3.1.3.27
   H2O + Phosphatidylglycerophosphate (dihexadecanoyl, n-C16:0) → Phosphate + Phosphatidylglycerol (dihexadecanoyl, n-C16:0)  (cytosol)
   Genes: ECSF_0378 or ECSF_1260

43. Lysophospholipase L2 (acyltransferase, 2-acyl-glycerophosphoethanolamine, n-C16:0)
   2-Acyl-sn-glycero-3-phosphoethanolamine (n-C16:0) + Phosphatidylglycerol (dihexadecanoyl, n-C16:0) → sn-Glycero-3-phosphoethanolamine + acyl phosphatidylglycerol (n-C16:0)  (cytosol)
   Genes: ECSF_3665

44. Lysophospholipase L2 (acyltransferase, 2-acyl-glycerophosphoglycerol, n-C16:0)
   2-Acyl-sn-glycero-3-phosphoglycerol (n-C16:0) + Phosphatidylglycerol (dihexadecanoyl, n-C16:0) → Glycerophosphoglycerol + acyl phosphatidylglycerol (n-C16:0)  (cytosol)
   Genes: ECSF_3665

45. Phosphatidylserine syntase (n-C16:0), EC 2.7.8.8
   L-Serine + CDP-1,2-dihexadecanoylglycerol → CMP + phosphatidylserine (dihexadecanoyl, n-C16:0) + H+  (cytosol)
   Genes: ECSF_2424

46. Phosphatidylserine decarboxylase (n-C16:0), EC 4.1.1.65
   phosphatidylserine (dihexadecanoyl, n-C16:0) + H+ → CO2 + phosphatidylethanolamine (dihexadecanoyl, n-C16:0)  (cytosol)
   Genes: ECSF_4049

47. acyl-phosphate:glycerol-3-phosphate acyltransferase (C16:1)
   Glycerol 3-phosphate + Hexadecanoyl-phosphate (n-C16:1) → 1-hexadec-9-enoyl-sn-glycerol 3-phosphate + Phosphate + H+  (cytosol)
   Genes: ECSF_2903

48. 1-hexadec-7-enoyl-sn-glycerol 3-phosphate O-acyltransferase (n-C16:1), EC 2.3.1.51
   1-hexadec-9-enoyl-sn-glycerol 3-phosphate + cis-hexadec-9-enoyl-[acyl-carrier protein] (n-C16:1) → acyl carrier protein + 1,2-dihexadec-9-enoyl-sn-glycerol 3-phosphate  (cytosol)
   Genes: ECSF_2853

49. CDP-diacylglycerol synthetase (n-C16:1), EC 2.7.7.41
   H+ + CTP + 1,2-dihexadec-9-enoyl-sn-glycerol 3-phosphate → CDP-1,2-dihexadec-9-enoylglycerol + Diphosphate  (cytosol)
   Genes: ECSF_0190

50. CDP-Diacylglycerol pyrophostatase (n-C16:1), EC 3.6.1.26
   CDP-1,2-dihexadec-9-enoylglycerol + H2O → CMP + 2 H+ + 1,2-dihexadec-9-enoyl-sn-glycerol 3-phosphate  (cytosol)
   Genes: ECSF_3778

51. Phosphatidate phosphatase (n-C16:1)
   H2O + 1,2-dihexadec-9-enoyl-sn-glycerol 3-phosphate → Phosphate + 1,2-Diacyl-sn-glycerol (dihexadec-9-enoyl, n-C16:1)  (cytosol)
   Genes: ECSF_1260

52. diacylglycerol kinase (n-C16:1)
   ATP + 1,2-Diacyl-sn-glycerol (dihexadec-9-enoyl, n-C16:1) → ADP + H+ + 1,2-dihexadec-9-enoyl-sn-glycerol 3-phosphate  (cytosol)
   Genes: ECSF_3898

53. Phosphatidylglycerol synthase (n-C16:1), EC 2.7.8.5
   CDP-1,2-dihexadec-9-enoylglycerol + Glycerol 3-phosphate → CMP + Phosphatidylglycerophosphate (dihexadec-9-enoyl, n-C16:1) + H+  (cytosol)
   Genes: ECSF_1764

54. phosphatidylglycerol phosphate phosphatase (n-C16:1), EC 3.1.3.27
   H2O + Phosphatidylglycerophosphate (dihexadec-9-enoyl, n-C16:1) → Phosphatidylglycerol (dihexadec-9-enoyl, n-C16:1) + Phosphate  (cytosol)
   Genes: ECSF_1260 or ECSF_0378

55. cyclopropane fatty acid synthase (Phosphatidylglycerol, n-C16:0), EC 2.1.1.79
   2 S-Adenosyl-L-methionine + Phosphatidylglycerol (dihexadec-9-enoyl, n-C16:1) → 2 S-Adenosyl-L-homocysteine + cyclopropane phosphatidylglycerol (dihexadec-9,10-cyclo-anoyl, n-C16:0 cyclo) + 2 H+  (cytosol)
   Genes: ECSF_1523

56. Lysophospholipase L2 (acyltransferase, 2-acyl-glycerophosphoethanolamine, n-C16:1)
   Phosphatidylglycerol (dihexadec-9-enoyl, n-C16:1) + 2-Acyl-sn-glycero-3-phosphoethanolamine (n-C16:1) → acyl phosphatidylglycerol (n-C16:1) + sn-Glycero-3-phosphoethanolamine  (cytosol)
   Genes: ECSF_3665

57. Lysophospholipase L2 (acyltransferase, 2-acyl-glycerophosphoglycerol, n-C16:1)
   Phosphatidylglycerol (dihexadec-9-enoyl, n-C16:1) + 2-Acyl-sn-glycero-3-phosphoglycerol (n-C16:1) → Glycerophosphoglycerol + acyl phosphatidylglycerol (n-C16:1)  (cytosol)
   Genes: ECSF_3665

58. Phosphatidylserine syntase (n-C16:1), EC 2.7.8.8
   CDP-1,2-dihexadec-9-enoylglycerol + L-Serine → CMP + phosphatidylserine (dihexadec-9-enoyl, n-C16:1) + H+  (cytosol)
   Genes: ECSF_2424

59. Phosphatidylserine decarboxylase (n-C16:1), EC 4.1.1.65
   phosphatidylserine (dihexadec-9-enoyl, n-C16:1) + H+ → CO2 + phosphatidylethanolamine (dihexadec-9enoyl, n-C16:1)  (cytosol)
   Genes: ECSF_4049

60. cyclopropane fatty acid synthase (Phosphatidylethanolamine, n-C16:0), EC 2.1.1.79
   2 S-Adenosyl-L-methionine + phosphatidylethanolamine (dihexadec-9enoyl, n-C16:1) → 2 S-Adenosyl-L-homocysteine + 2 H+ + cyclopropane phosphatidylethanolamine (dihexadec-9,10-cyclo-anoyl, n-C16:0 cyclo)  (cytosol)
   Genes: ECSF_1523

61. acyl-phosphate:glycerol-3-phosphate acyltransferase (C18:0)
   Glycerol 3-phosphate + Octadecanoyl-phosphate (n-C18:0) → 1-octadecanoyl-sn-glycerol 3-phosphate + Phosphate + H+  (cytosol)
   Genes: ECSF_2903

62. 1-octadecanoyl-sn-glycerol 3-phosphate O-acyltransferase (n-C18:0), EC 2.3.1.51
   1-octadecanoyl-sn-glycerol 3-phosphate + Octadecanoyl-ACP (n-C18:0ACP) → 1,2-dioctadecanoyl-sn-glycerol 3-phosphate + acyl carrier protein  (cytosol)
   Genes: ECSF_2853

63. CDP-diacylglycerol synthetase (n-C18:0), EC 2.7.7.41
   CTP + H+ + 1,2-dioctadecanoyl-sn-glycerol 3-phosphate → CDP-1,2-dioctadecanoylglycerol + Diphosphate  (cytosol)
   Genes: ECSF_0190

64. CDP-Diacylglycerol pyrophostatase (n-C18:0), EC 3.6.1.26
   CDP-1,2-dioctadecanoylglycerol + H2O → CMP + 2 H+ + 1,2-dioctadecanoyl-sn-glycerol 3-phosphate  (cytosol)
   Genes: ECSF_3778

65. Phosphatidate phosphatase (n-C18:0)
   H2O + 1,2-dioctadecanoyl-sn-glycerol 3-phosphate → 1,2-Diacyl-sn-glycerol (dioctadecanoyl, n-C18:0) + Phosphate  (cytosol)
   Genes: ECSF_1260

66. diacylglycerol kinase (n-C18:0)
   1,2-Diacyl-sn-glycerol (dioctadecanoyl, n-C18:0) + ATP → ADP + H+ + 1,2-dioctadecanoyl-sn-glycerol 3-phosphate  (cytosol)
   Genes: ECSF_3898

67. Phosphatidylglycerol synthase (n-C18:0), EC 2.7.8.5
   Glycerol 3-phosphate + CDP-1,2-dioctadecanoylglycerol → H+ + CMP + Phosphatidylglycerophosphate (dioctadecanoyl, n-C18:0)  (cytosol)
   Genes: ECSF_1764

68. phosphatidylglycerol phosphate phosphatase (n-C18:0), EC 3.1.3.27
   H2O + Phosphatidylglycerophosphate (dioctadecanoyl, n-C18:0) → Phosphatidylglycerol (dioctadecanoyl, n-C18:0) + Phosphate  (cytosol)
   Genes: ECSF_0378 or ECSF_1260

69. Lysophospholipase L2 (acyltransferase, 2-acyl-glycerophosphoethanolamine, n-C18:0)
   Phosphatidylglycerol (dioctadecanoyl, n-C18:0) + 2-Acyl-sn-glycero-3-phosphoethanolamine (n-C18:0) → sn-Glycero-3-phosphoethanolamine + acyl phosphatidylglycerol (n-C18:0)  (cytosol)
   Genes: ECSF_3665

70. Lysophospholipase L2 (acyltransferase, 2-acyl-glycerophosphoglycerol, n-C18:0)
   Phosphatidylglycerol (dioctadecanoyl, n-C18:0) + 2-Acyl-sn-glycero-3-phosphoglycerol (n-C18:0) → Glycerophosphoglycerol + acyl phosphatidylglycerol (n-C18:0)  (cytosol)
   Genes: ECSF_3665

71. Phosphatidylserine syntase (n-C18:0), EC 2.7.8.8
   L-Serine + CDP-1,2-dioctadecanoylglycerol → CMP + phosphatidylserine (dioctadecanoyl, n-C18:0) + H+  (cytosol)
   Genes: ECSF_2424

72. Phosphatidylserine decarboxylase (n-C18:0), EC 4.1.1.65
   phosphatidylserine (dioctadecanoyl, n-C18:0) + H+ → CO2 + phosphatidylethanolamine (dioctadecanoyl, n-C18:0)  (cytosol)
   Genes: ECSF_4049

73. acyl-phosphate:glycerol-3-phosphate acyltransferase (C18:1)
   Glycerol 3-phosphate + Octadecanoyl-phosphate (n-C18:1) → 1-octadec-11-enoyl-sn-glycerol 3-phosphate + Phosphate + H+  (cytosol)
   Genes: ECSF_2903

74. 1-octadec-7-enoyl-sn-glycerol 3-phosphate O-acyltransferase (n-C18:1), EC 2.3.1.51
   cis-octadec-11-enoyl-[acyl-carrier protein] (n-C18:1) + 1-octadec-11-enoyl-sn-glycerol 3-phosphate → 1,2-dioctadec-11-enoyl-sn-glycerol 3-phosphate + acyl carrier protein  (cytosol)
   Genes: ECSF_2853

75. CDP-diacylglycerol synthetase (n-C18:1), EC 2.7.7.41
   1,2-dioctadec-11-enoyl-sn-glycerol 3-phosphate + CTP + H+ → CDP-1,2-dioctadec-11-enoylglycerol + Diphosphate  (cytosol)
   Genes: ECSF_0190

76. CDP-Diacylglycerol pyrophostatase (n-C18:1), EC 3.6.1.26
   CDP-1,2-dioctadec-11-enoylglycerol + H2O → CMP + 1,2-dioctadec-11-enoyl-sn-glycerol 3-phosphate + 2 H+  (cytosol)
   Genes: ECSF_3778

77. Phosphatidate phosphatase (n-C18:1)
   H2O + 1,2-dioctadec-11-enoyl-sn-glycerol 3-phosphate → 1,2-Diacyl-sn-glycerol (dioctadec-11-enoyl, n-C18:1) + Phosphate  (cytosol)
   Genes: ECSF_1260

78. diacylglycerol kinase (n-C18:1)
   1,2-Diacyl-sn-glycerol (dioctadec-11-enoyl, n-C18:1) + ATP → ADP + 1,2-dioctadec-11-enoyl-sn-glycerol 3-phosphate + H+  (cytosol)
   Genes: ECSF_3898

79. Phosphatidylglycerol synthase (n-C18:1), EC 2.7.8.5
   CDP-1,2-dioctadec-11-enoylglycerol + Glycerol 3-phosphate → CMP + H+ + Phosphatidylglycerophosphate (dioctadec-11-enoyl, n-C18:1)  (cytosol)
   Genes: ECSF_1764

80. phosphatidylglycerol phosphate phosphatase (n-C18:1), EC 3.1.3.27
   Phosphatidylglycerophosphate (dioctadec-11-enoyl, n-C18:1) + H2O → Phosphate + Phosphatidylglycerol (dioctadec-11-enoyl, n-C18:1)  (cytosol)
   Genes: ECSF_1260 or ECSF_0378

81. cyclopropane fatty acid synthase (Phosphatidylglycerol, n-C18:0), EC 2.1.1.79
   Phosphatidylglycerol (dioctadec-11-enoyl, n-C18:1) + 2 S-Adenosyl-L-methionine → 2 S-Adenosyl-L-homocysteine + 2 H+ + cyclopropane phosphatidylglycerol (dioctadec-11,12-cyclo-anoyl, n-C18:0 cyclo)  (cytosol)
   Genes: ECSF_1523

82. Lysophospholipase L2 (acyltransferase, 2-acyl-glycerophosphoethanolamine, n-C18:1)
   2-Acyl-sn-glycero-3-phosphoethanolamine (n-C18:1) + Phosphatidylglycerol (dioctadec-11-enoyl, n-C18:1) → sn-Glycero-3-phosphoethanolamine + acyl phosphatidylglycerol (n-C18:1)  (cytosol)
   Genes: ECSF_3665

83. Lysophospholipase L2 (acyltransferase, 2-acyl-glycerophosphoglycerol, n-C18:1)
   Phosphatidylglycerol (dioctadec-11-enoyl, n-C18:1) + 2-Acyl-sn-glycero-3-phosphoglycerol (n-C18:1) → acyl phosphatidylglycerol (n-C18:1) + Glycerophosphoglycerol  (cytosol)
   Genes: ECSF_3665

84. Phosphatidylserine syntase (n-C18:1), EC 2.7.8.8
   CDP-1,2-dioctadec-11-enoylglycerol + L-Serine → phosphatidylserine (dioctadec-11-enoyl, n-C18:1) + CMP + H+  (cytosol)
   Genes: ECSF_2424

85. Phosphatidylserine decarboxylase (n-C18:1), EC 4.1.1.65
   phosphatidylserine (dioctadec-11-enoyl, n-C18:1) + H+ → CO2 + phosphatidylethanolamine (dioctadec-11-enoyl, n-C18:1)  (cytosol)
   Genes: ECSF_4049

86. cyclopropane fatty acid synthase (Phosphatidylethanolamine, n-C18:0), EC 2.1.1.79
   2 S-Adenosyl-L-methionine + phosphatidylethanolamine (dioctadec-11-enoyl, n-C18:1) → cyclopropane phosphatidylethanolamine (dioctadec-11,12-cyclo-anoyl, n-C18:0 cyclo) + 2 S-Adenosyl-L-homocysteine + 2 H+  (cytosol)
   Genes: ECSF_1523

87. glycerol-3-phosphate acyltransferase (C12:0), EC 2.3.1.15
   Glycerol 3-phosphate + Dodecanoyl-ACP (n-C12:0ACP) → 1-dodecanoyl-sn-glycerol 3-phosphate + acyl carrier protein  (cytosol)
   Genes: ECSF_0993 and ECSF_3897

88. glycerol-3-phosphate acyltransferase (C14:0), EC 2.3.1.15
   Myristoyl-ACP (n-C14:0ACP) + Glycerol 3-phosphate → 1-tetradecanoyl-sn-glycerol 3-phosphate + acyl carrier protein  (cytosol)
   Genes: ECSF_0993 and ECSF_3897

89. glycerol-3-phosphate acyltransferase (C14:1), EC 2.3.1.15
   Glycerol 3-phosphate + cis-tetradec-7-enoyl-[acyl-carrier protein] (n-C14:1) → 1-tetradec-7-enoyl-sn-glycerol 3-phosphate + acyl carrier protein  (cytosol)
   Genes: ECSF_0993 and ECSF_3897

90. glycerol-3-phosphate acyltransferase (C16:0), EC 2.3.1.15
   Glycerol 3-phosphate + Palmitoyl-ACP (n-C16:0ACP) → 1-hexadecanoyl-sn-glycerol 3-phosphate + acyl carrier protein  (cytosol)
   Genes: ECSF_0993 and ECSF_3897

91. glycerol-3-phosphate acyltransferase (C16:1), EC 2.3.1.15
   Glycerol 3-phosphate + cis-hexadec-9-enoyl-[acyl-carrier protein] (n-C16:1) → 1-hexadec-9-enoyl-sn-glycerol 3-phosphate + acyl carrier protein  (cytosol)
   Genes: ECSF_0993 and ECSF_3897

92. glycerol-3-phosphate acyltransferase (C18:0), EC 2.3.1.15
   Glycerol 3-phosphate + Octadecanoyl-ACP (n-C18:0ACP) → 1-octadecanoyl-sn-glycerol 3-phosphate + acyl carrier protein  (cytosol)
   Genes: ECSF_0993 and ECSF_3897

93. glycerol-3-phosphate acyltransferase (C18:1), EC 2.3.1.15
   cis-octadec-11-enoyl-[acyl-carrier protein] (n-C18:1) + Glycerol 3-phosphate → 1-octadec-11-enoyl-sn-glycerol 3-phosphate + acyl carrier protein  (cytosol)
   Genes: ECSF_0993 and ECSF_3897

94. Phosphatidylserine syntase (n-C14:0)
   L-Serine + CDP-1,2-ditetradecanoylglycerol → CMP + phosphatidylserine (ditetradecanoyl, n-C14:0) + H+  (cytosol)
   Genes: ECSF_2424

95. Phosphatidylserine decarboxylase (n-C14:0)
   H+ + phosphatidylserine (ditetradecanoyl, n-C14:0) → CO2 + phosphatidylethanolamine (ditetradecanoyl, n-C14:0)  (cytosol)
   Genes: ECSF_4049

96. Lysophospholipase L2 (acyltransferase, 2-acyl-glycerophosphoglycerol, n-C12:0)
   2-Acyl-sn-glycero-3-phosphoglycerol (n-C12:0) + Phosphatidylglycerol (didodecanoyl, n-C12:0) → Glycerophosphoglycerol + acyl phosphatidylglycerol (n-C12:0)  (cytosol)
   Genes: ECSF_3665

97. Phosphatidylserine syntase (n-C12:0), EC 2.7.8.8
   L-Serine + CDP-1,2-didodecanoylglycerol → CMP + H+ + phosphatidylserine (didodecanoyl, n-C12:0)  (cytosol)
   Genes: ECSF_2424

98. Phosphatidylserine decarboxylase (n-C12:0), EC 4.1.1.65
   phosphatidylserine (didodecanoyl, n-C12:0) + H+ → phosphatidylethanolamine (didodecanoyl, n-C12:0) + CO2  (cytosol)
   Genes: ECSF_4049

99. acylphosphatase (C12:0)
   Dodecanoly-phosphate (n-C12:0) + H2O → Phosphate + 2 H+ + Dodecanoate (n-C12:0)  (cytosol)
   Genes: ECSF_0882

100. 2-acyl-glycerophospho-ethanolamine acyltransferase (n-C12:0)
   ATP + Dodecanoate (n-C12:0) + 2-Acyl-sn-glycero-3-phosphoethanolamine (n-C12:0) → phosphatidylethanolamine (didodecanoyl, n-C12:0) + Diphosphate + AMP  (cytosol)
   Genes: ECSF_2651

101. 2-acyl-glycerophospho-glycerol acyltransferase (n-C12:0)
   2-Acyl-sn-glycero-3-phosphoglycerol (n-C12:0) + ATP + Dodecanoate (n-C12:0) → Phosphatidylglycerol (didodecanoyl, n-C12:0) + AMP + Diphosphate  (cytosol)
   Genes: ECSF_2651

102. acyl-(acyl carrier protein):phosphate acyltransferase (C14:0)
   H+ + Myristoyl-ACP (n-C14:0ACP) + Phosphate → Tetradecanoyl-phosphate (n-C14:0) + acyl carrier protein  (cytosol)
   Genes: ECSF_0993 and ECSF_0989

103. acylphosphatase (C14:0)
   H2O + Tetradecanoyl-phosphate (n-C14:0) → tetradecanoate (n-C14:0) + Phosphate + 2 H+  (cytosol)
   Genes: ECSF_0882

104. 2-acyl-glycerophospho-ethanolamine acyltransferase (n-C14:0)
   tetradecanoate (n-C14:0) + 2-Acyl-sn-glycero-3-phosphoethanolamine (n-C14:0) + ATP → Diphosphate + AMP + phosphatidylethanolamine (ditetradecanoyl, n-C14:0)  (cytosol)
   Genes: ECSF_2651

105. 2-acyl-glycerophospho-glycerol acyltransferase (n-C14:0)
   tetradecanoate (n-C14:0) + 2-Acyl-sn-glycero-3-phosphoglycerol (n-C14:0) + ATP → AMP + Phosphatidylglycerol (ditetradecanoyl, n-C14:0) + Diphosphate  (cytosol)
   Genes: ECSF_2651

106. acyl-(acyl carrier protein):phosphate acyltransferase (C14:1)
   Phosphate + H+ + cis-tetradec-7-enoyl-[acyl-carrier protein] (n-C14:1) → Tetradecanoyl-phosphate (n-C14:1) + acyl carrier protein  (cytosol)
   Genes: ECSF_0993 and ECSF_0989

107. acylphosphatase (C14:1)
   H2O + Tetradecanoyl-phosphate (n-C14:1) → tetradecenoate (n-C14:1) + Phosphate + 2 H+  (cytosol)
   Genes: ECSF_0882

108. 2-acyl-glycerophospho-ethanolamine acyltransferase (n-C14:1)
   tetradecenoate (n-C14:1) + 2-Acyl-sn-glycero-3-phosphoethanolamine (n-C14:1) + ATP → Diphosphate + AMP + phosphatidylethanolamine (ditetradec-7-enoyl, n-C14:1)  (cytosol)
   Genes: ECSF_2651

109. 2-acyl-glycerophospho-glycerol acyltransferase (n-C14:1)
   tetradecenoate (n-C14:1) + ATP + 2-Acyl-sn-glycero-3-phosphoglycerol (n-C14:1) → Phosphatidylglycerol (ditetradec-7-enoyl, n-C14:1) + AMP + Diphosphate  (cytosol)
   Genes: ECSF_2651

110. acyl-(acyl carrier protein):phosphate acyltransferase (C16:0)
   Palmitoyl-ACP (n-C16:0ACP) + Phosphate + H+ → acyl carrier protein + Hexadecanoyl-phosphate (n-C16:0)  (cytosol)
   Genes: ECSF_0993 and ECSF_0989

111. acylphosphatase (C16:0)
   H2O + Hexadecanoyl-phosphate (n-C16:0) → Hexadecanoate (n-C16:0) + Phosphate + 2 H+  (cytosol)
   Genes: ECSF_0882

112. 2-acyl-glycerophospho-ethanolamine acyltransferase (n-C16:0), EC 2.3.1.40
   Hexadecanoate (n-C16:0) + 2-Acyl-sn-glycero-3-phosphoethanolamine (n-C16:0) + ATP → phosphatidylethanolamine (dihexadecanoyl, n-C16:0) + AMP + Diphosphate  (cytosol)
   Genes: ECSF_2651

113. 2-acyl-glycerophospho-glycerol acyltransferase (n-C16:0)
   2-Acyl-sn-glycero-3-phosphoglycerol (n-C16:0) + Hexadecanoate (n-C16:0) + ATP → AMP + Diphosphate + Phosphatidylglycerol (dihexadecanoyl, n-C16:0)  (cytosol)
   Genes: ECSF_2651

114. acyl-(acyl carrier protein):phosphate acyltransferase (C16:1)
   cis-hexadec-9-enoyl-[acyl-carrier protein] (n-C16:1) + Phosphate + H+ → Hexadecanoyl-phosphate (n-C16:1) + acyl carrier protein  (cytosol)
   Genes: ECSF_0993 and ECSF_0989

115. acylphosphatase (C16:1)
   H2O + Hexadecanoyl-phosphate (n-C16:1) → Hexadecenoate (n-C16:1) + Phosphate + 2 H+  (cytosol)
   Genes: ECSF_0882

116. 2-acyl-glycerophospho-ethanolamine acyltransferase (n-C16:1)
   Hexadecenoate (n-C16:1) + ATP + 2-Acyl-sn-glycero-3-phosphoethanolamine (n-C16:1) → Diphosphate + AMP + phosphatidylethanolamine (dihexadec-9enoyl, n-C16:1)  (cytosol)
   Genes: ECSF_2651

117. 2-acyl-glycerophospho-glycerol acyltransferase (n-C16:1)
   2-Acyl-sn-glycero-3-phosphoglycerol (n-C16:1) + Hexadecenoate (n-C16:1) + ATP → Phosphatidylglycerol (dihexadec-9-enoyl, n-C16:1) + Diphosphate + AMP  (cytosol)
   Genes: ECSF_2651

118. acyl-(acyl carrier protein):phosphate acyltransferase (C18:0)
   Octadecanoyl-ACP (n-C18:0ACP) + Phosphate + H+ → Octadecanoyl-phosphate (n-C18:0) + acyl carrier protein  (cytosol)
   Genes: ECSF_0993 and ECSF_0989

119. acylphosphatase (C18:0)
   H2O + Octadecanoyl-phosphate (n-C18:0) → Phosphate + 2 H+ + octadecanoate (n-C18:0)  (cytosol)
   Genes: ECSF_0882

120. 2-acyl-glycerophospho-ethanolamine acyltransferase (n-C18:0), EC 2.3.1.40
   2-Acyl-sn-glycero-3-phosphoethanolamine (n-C18:0) + ATP + octadecanoate (n-C18:0) → Diphosphate + AMP + phosphatidylethanolamine (dioctadecanoyl, n-C18:0)  (cytosol)
   Genes: ECSF_2651

121. 2-acyl-glycerophospho-glycerol acyltransferase (n-C18:0)
   2-Acyl-sn-glycero-3-phosphoglycerol (n-C18:0) + ATP + octadecanoate (n-C18:0) → Phosphatidylglycerol (dioctadecanoyl, n-C18:0) + Diphosphate + AMP  (cytosol)
   Genes: ECSF_2651

122. acyl-(acyl carrier protein):phosphate acyltransferase (C18:1)
   cis-octadec-11-enoyl-[acyl-carrier protein] (n-C18:1) + Phosphate + H+ → Octadecanoyl-phosphate (n-C18:1) + acyl carrier protein  (cytosol)
   Genes: ECSF_0993 and ECSF_0989

123. acylphosphatase (C18:1)
   H2O + Octadecanoyl-phosphate (n-C18:1) → Phosphate + 2 H+ + octadecenoate (n-C18:1)  (cytosol)
   Genes: ECSF_0882

Subsystem: Glycerophospholipid Metabolism